Transport, periplasmatic in Escherichia coli KTE68 (part 6 of 6)
Subsystem of AGORA2 Escherichia coli KTE68, a genome-scale metabolic model of Escherichia coli KTE68, version 2.01. It holds 1157 reactions.

- H+ [periplasm] + SCH 57871 Glucuronide [periplasm] → H+ [cytosol] + SCH 57871 Glucuronide [cytosol]. Glucuronate transport in via proton symport SCH 57871 Glucuronide, periplasmatic, no gene assigned.
- SCH 57871 [cytosol] → SCH 57871 [periplasm]. beta-glucuronidase reaction product export SCH 57871, periplasmatic, no gene assigned.
- SCH 57871 [extracellular space] ⇌ SCH 57871 [periplasm]. SCH 57871 diffusion extracellular to periplasm, no gene assigned.
- selenite [extracellular space] ⇌ selenite [periplasm]. selenite diffusion extracellular to periplasm, no gene assigned.
- selenate [extracellular space] ⇌ selenate [periplasm]. selenate diffusion extracellular to periplasm, no gene assigned.
- D-serine [extracellular space] ⇌ D-serine [periplasm]. D-serine diffusion extracellular to periplasm, no gene assigned.
- H+ [periplasm] + D-serine [periplasm] ⇌ H+ [cytosol] + D-serine [cytosol]. d_Serine transport via proton symport, periplasmatic, no gene assigned.
- L-serine [extracellular space] ⇌ L-serine [periplasm]. L-serine diffusion extracellular to periplasm, no gene assigned.
- H+ [periplasm] + L-serine [periplasm] → H+ [cytosol] + L-serine [cytosol]. Major Facilitator (Mfs) Tcdb:2.A.18.8.1, periplasmatic, no gene assigned.
- L-serine [periplasm] ⇌ L-serine [cytosol]. Major Facilitator (Mfs) Tcdb:2.A.1.44.1, periplasmatic, no gene assigned.
- Nw 1689 Acyl Glucuronide [extracellular space] ⇌ Nw 1689 Acyl Glucuronide [periplasm]. Nw 1689 Acyl Glucuronide diffusion extracellular to periplasm, no gene assigned.
- H+ [periplasm] + Nw 1689 Acyl Glucuronide [periplasm] → H+ [cytosol] + Nw 1689 Acyl Glucuronide [cytosol]. Glucuronate transport in via proton symport Nw 1689 Acyl Glucuronide, periplasmatic, no gene assigned.
- Nw 1689 (N-Dealkylated Safinamide) [cytosol] → Nw 1689 (N-Dealkylated Safinamide) [periplasm]. beta-glucuronidase reaction product export Nw 1689 (N-Dealkylated Safinamide), periplasmatic, no gene assigned.
- Nw 1689 (N-Dealkylated Safinamide) [extracellular space] ⇌ Nw 1689 (N-Dealkylated Safinamide) [periplasm]. Nw 1689 (N-Dealkylated Safinamide) diffusion extracellular to periplasm, no gene assigned.
- Sulfathiazole Glucuronide [extracellular space] ⇌ Sulfathiazole Glucuronide [periplasm]. Sulfathiazole Glucuronide diffusion extracellular to periplasm, no gene assigned.
- H+ [periplasm] + Sulfathiazole Glucuronide [periplasm] → H+ [cytosol] + Sulfathiazole Glucuronide [cytosol]. Glucuronate transport in via proton symport Sulfathiazole Glucuronide, periplasmatic, no gene assigned.
- Sulfathiazole [cytosol] → Sulfathiazole [periplasm]. beta-glucuronidase reaction product export Sulfathiazole, periplasmatic, no gene assigned.
- Sulfathiazole [extracellular space] ⇌ Sulfathiazole [periplasm]. Sulfathiazole diffusion extracellular to periplasm, no gene assigned.
- Siroheme [extracellular space] ⇌ Siroheme [periplasm]. Siroheme diffusion extracellular to periplasm, no gene assigned.
- ATP [cytosol] + H2O [cytosol] + Siroheme [periplasm] → ADP [cytosol] + H+ [cytosol] + phosphate [cytosol] + Siroheme [cytosol]. Siroheme transport via ABC system, periplasmatic, no gene assigned.
- simvastatin-acyl-glucuronide [extracellular space] ⇌ simvastatin-acyl-glucuronide [periplasm]. simvastatin-acyl-glucuronide diffusion extracellular to periplasm, no gene assigned.
- H+ [periplasm] + simvastatin-acyl-glucuronide [periplasm] → H+ [cytosol] + simvastatin-acyl-glucuronide [cytosol]. Glucuronate transport in via proton symport simvastatin-acyl-glucuronide, periplasmatic, no gene assigned.
- 2-Sulfamoylacetylphenol Glucuronide [extracellular space] ⇌ 2-Sulfamoylacetylphenol Glucuronide [periplasm]. 2-Sulfamoylacetylphenol Glucuronide diffusion extracellular to periplasm, no gene assigned.
- H+ [periplasm] + 2-Sulfamoylacetylphenol Glucuronide [periplasm] → H+ [cytosol] + 2-Sulfamoylacetylphenol Glucuronide [cytosol]. Glucuronate transport in via proton symport 2-Sulfamoylacetylphenol Glucuronide, periplasmatic, no gene assigned.
- 2-Sulfamoylacetylphenol [cytosol] → 2-Sulfamoylacetylphenol [periplasm]. beta-glucuronidase reaction product export 2-Sulfamoylacetylphenol, periplasmatic, no gene assigned.
- 2-Sulfamoylacetylphenol [extracellular space] ⇌ 2-Sulfamoylacetylphenol [periplasm]. 2-Sulfamoylacetylphenol diffusion extracellular to periplasm, no gene assigned.
- simvastatin dihydroxy acid form [cytosol] → simvastatin dihydroxy acid form [periplasm]. beta-glucuronidase reaction product export simvastatin dihydroxy acid form, periplasmatic, no gene assigned.
- simvastatin dihydroxy acid form [extracellular space] ⇌ simvastatin dihydroxy acid form [periplasm]. simvastatin dihydroxy acid form diffusion extracellular to periplasm, no gene assigned.
- SN38 glucuronide [extracellular space] ⇌ SN38 glucuronide [periplasm]. SN38 glucuronide diffusion extracellular to periplasm, no gene assigned.
- H+ [periplasm] + SN38 glucuronide [periplasm] → H+ [cytosol] + SN38 glucuronide [cytosol]. Glucuronate transport in via proton symport SN38 glucuronide, periplasmatic, no gene assigned.
- SN-38 [cytosol] → SN-38 [periplasm]. beta-glucuronidase reaction product export SN-38 (active metabolite of irinotecan), periplasmatic, no gene assigned.
- SN-38 [extracellular space] ⇌ SN-38 [periplasm]. SN-38 diffusion extracellular to periplasm, no gene assigned.
- sulfate [extracellular space] ⇌ sulfate [periplasm]. sulfate diffusion extracellular to periplasm, no gene assigned.
- H+ [periplasm] + sulfate [periplasm] ⇌ H+ [cytosol] + sulfate [cytosol]. sulfate transport in via proton symport, periplasmatic, no gene assigned.
- ATP [cytosol] + H2O [cytosol] + sulfate [periplasm] → ADP [cytosol] + H+ [cytosol] + phosphate [cytosol] + sulfate [cytosol]. sulfate transport via ABC system, periplasmatic (EC 3.6.3.25), no gene assigned.
- Spermidine [extracellular space] ⇌ Spermidine [periplasm]. Spermidine diffusion extracellular to periplasm, no gene assigned.
- ATP [cytosol] + H2O [cytosol] + Spermidine [periplasm] → ADP [cytosol] + H+ [cytosol] + phosphate [cytosol] + Spermidine [cytosol]. spermidine transport via ABC system, periplasmatic (EC 3.6.3.31), no gene assigned.
- Sulfinpyrazone Glucuronide [extracellular space] ⇌ Sulfinpyrazone Glucuronide [periplasm]. Sulfinpyrazone Glucuronide diffusion extracellular to periplasm, no gene assigned.
- H+ [periplasm] + Sulfinpyrazone Glucuronide [periplasm] → H+ [cytosol] + Sulfinpyrazone Glucuronide [cytosol]. Glucuronate transport in via proton symport Sulfinpyrazone Glucuronide, periplasmatic, no gene assigned.
- Sulfinpyrazone Sulfone Glucuronide [extracellular space] ⇌ Sulfinpyrazone Sulfone Glucuronide [periplasm]. Sulfinpyrazone Sulfone Glucuronide diffusion extracellular to periplasm, no gene assigned.
- H+ [periplasm] + Sulfinpyrazone Sulfone Glucuronide [periplasm] → H+ [cytosol] + Sulfinpyrazone Sulfone Glucuronide [cytosol]. Glucuronate transport in via proton symport Sulfinpyrazone Sulfone Glucuronide, periplasmatic, no gene assigned.
- Sulfinpyrazone Sulfone [cytosol] → Sulfinpyrazone Sulfone [periplasm]. beta-glucuronidase reaction product export Sulfinpyrazone Sulfone, periplasmatic, no gene assigned.
- Sulfinpyrazone Sulfone [extracellular space] ⇌ Sulfinpyrazone Sulfone [periplasm]. Sulfinpyrazone Sulfone diffusion extracellular to periplasm, no gene assigned.
- Sulfinpyrazone [cytosol] → Sulfinpyrazone [periplasm]. beta-glucuronidase reaction product export Sulfinpyrazone, periplasmatic, no gene assigned.
- Sulfinpyrazone [extracellular space] ⇌ Sulfinpyrazone [periplasm]. Sulfinpyrazone diffusion extracellular to periplasm, no gene assigned.
- Sitagliptin M3 (Ether Glucuronide Conjugate Of A Hydroxylated Derivative) [extracellular space] ⇌ Sitagliptin M3 (Ether Glucuronide Conjugate Of A Hydroxylated Derivative) [periplasm]. Sitagliptin M3 (Ether Glucuronide Conjugate Of A Hydroxylated Derivative) diffusion extracellular to periplasm, no gene assigned.
- H+ [periplasm] + Sitagliptin M3 (Ether Glucuronide Conjugate Of A Hydroxylated Derivative) [periplasm] → H+ [cytosol] + Sitagliptin M3 (Ether Glucuronide Conjugate Of A Hydroxylated Derivative) [cytosol]. Glucuronate transport in via proton symport Sitagliptin M3 (Ether Glucuronide Conjugate Of A Hydroxylated Derivative), periplasm... <Preview truncated at 128 characters>, no gene assigned.
- Sitagliptin M4 (N-Carbomyl Glucuronide Conjugate) [extracellular space] ⇌ Sitagliptin M4 (N-Carbomyl Glucuronide Conjugate) [periplasm]. Sitagliptin M4 (N-Carbomyl Glucuronide Conjugate) diffusion extracellular to periplasm, no gene assigned.
- H+ [periplasm] + Sitagliptin M4 (N-Carbomyl Glucuronide Conjugate) [periplasm] → H+ [cytosol] + Sitagliptin M4 (N-Carbomyl Glucuronide Conjugate) [cytosol]. Glucuronate transport in via proton symport Sitagliptin M4 (N-Carbomyl Glucuronide Conjugate), periplasmatic, no gene assigned.
- Sitagliptin [cytosol] → Sitagliptin [periplasm]. beta-glucuronidase reaction product export Sitagliptin, periplasmatic, no gene assigned.
- Sitagliptin [extracellular space] ⇌ Sitagliptin [periplasm]. Sitagliptin diffusion extracellular to periplasm, no gene assigned.
- Stachyose [extracellular space] ⇌ Stachyose [periplasm]. Stachyose diffusion extracellular to periplasm, no gene assigned.
- ATP [cytosol] + H2O [cytosol] + Stachyose [periplasm] → ADP [cytosol] + H+ [cytosol] + phosphate [cytosol] + Stachyose [cytosol]. stachyose transport via ABC system (import), periplasmatic, no gene assigned.
- Sucrose [extracellular space] ⇌ Sucrose [periplasm]. Sucrose diffusion extracellular to periplasm, no gene assigned.
- Phosphoenolpyruvate [cytosol] + Sucrose [periplasm] → Pyruvate [cytosol] + Sucrose 6-phosphate [cytosol]. sucrose transport via PEP:Pyr PTS, periplasmatic, no gene assigned.
- sulfoacetate [extracellular space] ⇌ sulfoacetate [periplasm]. sulfoacetate diffusion extracellular to periplasm, no gene assigned.
- ATP [cytosol] + H2O [cytosol] + sulfoacetate [periplasm] → ADP [cytosol] + H+ [cytosol] + phosphate [cytosol] + sulfoacetate [cytosol]. sulfoacetate transport via ABC system, periplasmatic, no gene assigned.
- S-4-Hydroxywarfarin Glucuronate [extracellular space] ⇌ S-4-Hydroxywarfarin Glucuronate [periplasm]. S-4-Hydroxywarfarin Glucuronate diffusion extracellular to periplasm, no gene assigned.
- S-4-Hydroxywarfarin Glucuronate [periplasm] + H+ [periplasm] → S-4-Hydroxywarfarin Glucuronate [cytosol] + H+ [cytosol]. Glucuronate transport in via proton symport S-4-Hydroxywarfarin Glucuronate, periplasmatic, no gene assigned.
- S-4-Hydroxywarfarin [cytosol] → S-4-Hydroxywarfarin [periplasm]. beta-glucuronidase reaction product export S-4-Hydroxywarfarin, periplasmatic, no gene assigned.
- S-4-Hydroxywarfarin [extracellular space] ⇌ S-4-Hydroxywarfarin [periplasm]. S-4-Hydroxywarfarin diffusion extracellular to periplasm, no gene assigned.
- S-6-Hydroxywarfarin Glucuronate [extracellular space] ⇌ S-6-Hydroxywarfarin Glucuronate [periplasm]. S-6-Hydroxywarfarin Glucuronate diffusion extracellular to periplasm, no gene assigned.
- S-6-Hydroxywarfarin Glucuronate [periplasm] + H+ [periplasm] → S-6-Hydroxywarfarin Glucuronate [cytosol] + H+ [cytosol]. Glucuronate transport in via proton symport S-6-Hydroxywarfarin Glucuronate, periplasmatic, no gene assigned.
- S-6-Hydroxywarfarin [cytosol] → S-6-Hydroxywarfarin [periplasm]. beta-glucuronidase reaction product export S-6-Hydroxywarfarin, periplasmatic, no gene assigned.
- S-6-Hydroxywarfarin [extracellular space] ⇌ S-6-Hydroxywarfarin [periplasm]. S-6-Hydroxywarfarin diffusion extracellular to periplasm, no gene assigned.
- D-Tagaturonate [extracellular space] ⇌ D-Tagaturonate [periplasm]. D-Tagaturonate diffusion extracellular to periplasm, no gene assigned.
- ATP [cytosol] + H2O [cytosol] + D-Tagaturonate [periplasm] → ADP [cytosol] + H+ [cytosol] + phosphate [cytosol] + D-Tagaturonate [cytosol]. D-Tagaturonate transport via ABC system, periplasmatic, no gene assigned.
- N-(2-Methyl-3-Chlorophenyl)-Anthranilic Acid [extracellular space] ⇌ N-(2-Methyl-3-Chlorophenyl)-Anthranilic Acid [periplasm]. N-(2-Methyl-3-Chlorophenyl)-Anthranilic Acid diffusion extracellular to periplasm, no gene assigned.
- H+ [periplasm] + N-(2-Methyl-3-Chlorophenyl)-Anthranilic Acid [periplasm] → H+ [cytosol] + N-(2-Methyl-3-Chlorophenyl)-Anthranilic Acid [cytosol]. Glucuronate transport in via proton symport N-(2-Methyl-3-Chlorophenyl)-Anthranilic Acid, periplasmatic, no gene assigned.
- Taurine [extracellular space] ⇌ Taurine [periplasm]. Taurine diffusion extracellular to periplasm, no gene assigned.
- ATP [cytosol] + H2O [cytosol] + Taurine [periplasm] → ADP [cytosol] + H+ [cytosol] + phosphate [cytosol] + Taurine [cytosol]. taurine transport via ABC system, periplasmatic (EC 3.6.3.36), no gene assigned.
- taurocholate [extracellular space] ⇌ taurocholate [periplasm]. Taurocholate diffusion extracellular to periplasm, no gene assigned.
- taurochenodeoxycholate [extracellular space] ⇌ taurochenodeoxycholate [periplasm]. taurochenodeoxycholate diffusion extracellular to periplasm, no gene assigned.
- Taurodeoxycholic acid [extracellular space] ⇌ Taurodeoxycholic acid [periplasm]. Taurodeoxycholic acid diffusion extracellular to periplasm, no gene assigned.
- Troglitazone Glucuronide [extracellular space] ⇌ Troglitazone Glucuronide [periplasm]. Troglitazone Glucuronide diffusion extracellular to periplasm, no gene assigned.
- H+ [periplasm] + Troglitazone Glucuronide [periplasm] → H+ [cytosol] + Troglitazone Glucuronide [cytosol]. Glucuronate transport in via proton symport Troglitazone Glucuronide, periplasmatic, no gene assigned.
- Troglitazone [cytosol] → Troglitazone [periplasm]. beta-glucuronidase reaction product export Troglitazone, periplasmatic, no gene assigned.
- Troglitazone [extracellular space] ⇌ Troglitazone [periplasm]. Troglitazone diffusion extracellular to periplasm, no gene assigned.
- 5,6,7,8-Tetrahydrofolate [cytosol] → 5,6,7,8-Tetrahydrofolate [periplasm]. Tetrahydrofolate secretion, periplasmatic, no gene assigned.
- 5,6,7,8-Tetrahydrofolate [extracellular space] ⇌ 5,6,7,8-Tetrahydrofolate [periplasm]. 5,6,7,8-Tetrahydrofolate diffusion extracellular to periplasm, no gene assigned.
- Thiamin [extracellular space] ⇌ Thiamin [periplasm]. Thiamin diffusion extracellular to periplasm, no gene assigned.
- ATP [cytosol] + H2O [cytosol] + Thiamin [periplasm] → ADP [cytosol] + H+ [cytosol] + phosphate [cytosol] + Thiamin [cytosol]. thiamine transport via ABC system, periplasmatic, no gene assigned.
- Thiamin [cytosol] → Thiamin [periplasm]. Thiamine export via diffusion, periplasmatic, no gene assigned.
- L-threonine [extracellular space] ⇌ L-threonine [periplasm]. L-threonine diffusion extracellular to periplasm, no gene assigned.
- H+ [periplasm] + L-threonine [periplasm] ⇌ H+ [cytosol] + L-threonine [cytosol]. L-threonine reversible transport via proton symport, periplasmatic, no gene assigned.
- thiomethyl-sulphoxide-conjugate-acetaminophen [cytosol] → thiomethyl-sulphoxide-conjugate-acetaminophen [periplasm]. beta-glucuronidase reaction product export thiomethyl-sulphoxide-conjugate-acetaminophen, periplasmatic, no gene assigned.
- thiomethyl-sulphoxide-conjugate-acetaminophen [extracellular space] ⇌ thiomethyl-sulphoxide-conjugate-acetaminophen [periplasm]. thiomethyl-sulphoxide-conjugate-acetaminophen diffusion extracellular to periplasm, no gene assigned.
- Thymidine [extracellular space] ⇌ Thymidine [periplasm]. Thymidine diffusion extracellular to periplasm, no gene assigned.
- H+ [periplasm] + Thymidine [periplasm] ⇌ H+ [cytosol] + Thymidine [cytosol]. Thymidine Transport in via Proton Symport Reversible, periplasmatic, no gene assigned.
- Sodium [periplasm] + Thymidine [periplasm] → Sodium [cytosol] + Thymidine [cytosol]. Thymidine Transport in via Sodium Symport, periplasmatic, no gene assigned.
- Tolfenamic Acid 1A [cytosol] → Tolfenamic Acid 1A [periplasm]. beta-glucuronidase reaction product export Tolfenamic Acid 1A, periplasmatic, no gene assigned.
- Tolfenamic Acid 1A [extracellular space] ⇌ Tolfenamic Acid 1A [periplasm]. Tolfenamic Acid 1A diffusion extracellular to periplasm, no gene assigned.
- Tolfenamic Acid 1B [cytosol] → Tolfenamic Acid 1B [periplasm]. beta-glucuronidase reaction product export Tolfenamic Acid 1B, periplasmatic, no gene assigned.
- Tolfenamic Acid 1B [extracellular space] ⇌ Tolfenamic Acid 1B [periplasm]. Tolfenamic Acid 1B diffusion extracellular to periplasm, no gene assigned.
- Tolfenamic Acid 1X [cytosol] → Tolfenamic Acid 1X [periplasm]. beta-glucuronidase reaction product export Tolfenamic Acid 1X, periplasmatic, no gene assigned.
- Tolfenamic Acid 1X [extracellular space] ⇌ Tolfenamic Acid 1X [periplasm]. Tolfenamic Acid 1X diffusion extracellular to periplasm, no gene assigned.
- Tolfenamic Acid 2A [cytosol] → Tolfenamic Acid 2A [periplasm]. beta-glucuronidase reaction product export Tolfenamic Acid 2A, periplasmatic, no gene assigned.
- Tolfenamic Acid 2A [extracellular space] ⇌ Tolfenamic Acid 2A [periplasm]. Tolfenamic Acid 2A diffusion extracellular to periplasm, no gene assigned.
- Tolfenamic Acid 2 [cytosol] → Tolfenamic Acid 2 [periplasm]. beta-glucuronidase reaction product export Tolfenamic Acid 2, periplasmatic, no gene assigned.
- Tolfenamic Acid 2 [extracellular space] ⇌ Tolfenamic Acid 2 [periplasm]. Tolfenamic Acid 2 diffusion extracellular to periplasm, no gene assigned.
- Tolfenamic Acid 3 [cytosol] → Tolfenamic Acid 3 [periplasm]. beta-glucuronidase reaction product export Tolfenamic Acid 3, periplasmatic, no gene assigned.
- Tolfenamic Acid 3 [extracellular space] ⇌ Tolfenamic Acid 3 [periplasm]. Tolfenamic Acid 3 diffusion extracellular to periplasm, no gene assigned.
- Tolfenamic Acid 4 [cytosol] → Tolfenamic Acid 4 [periplasm]. beta-glucuronidase reaction product export Tolfenamic Acid 4, periplasmatic, no gene assigned.
- Tolfenamic Acid 4 [extracellular space] ⇌ Tolfenamic Acid 4 [periplasm]. Tolfenamic Acid 4 diffusion extracellular to periplasm, no gene assigned.
- N-(2-Hydroxymethyl-3-Chlorophenyl)-Anthranilic Acid [extracellular space] ⇌ N-(2-Hydroxymethyl-3-Chlorophenyl)-Anthranilic Acid [periplasm]. N-(2-Hydroxymethyl-3-Chlorophenyl)-Anthranilic Acid  diffusion extracellular to periplasm, no gene assigned.
- H+ [periplasm] + N-(2-Hydroxymethyl-3-Chlorophenyl)-Anthranilic Acid [periplasm] → H+ [cytosol] + N-(2-Hydroxymethyl-3-Chlorophenyl)-Anthranilic Acid [cytosol]. Glucuronate transport in via proton symport N-(2-Hydroxymethyl-3-Chlorophenyl)-Anthranilic Acid, periplasmatic, no gene assigned.
- N-(2-Hydroxymethyl-3-Chloro-4-Hydroxyphenyl)-Anthranilic Acid [extracellular space] ⇌ N-(2-Hydroxymethyl-3-Chloro-4-Hydroxyphenyl)-Anthranilic Acid [periplasm]. N-(2-Hydroxymethyl-3-Chloro-4-Hydroxyphenyl)-Anthranilic Acid  diffusion extracellular to periplasm, no gene assigned.
- H+ [periplasm] + N-(2-Hydroxymethyl-3-Chloro-4-Hydroxyphenyl)-Anthranilic Acid [periplasm] → H+ [cytosol] + N-(2-Hydroxymethyl-3-Chloro-4-Hydroxyphenyl)-Anthranilic Acid [cytosol]. Glucuronate transport in via proton symport N-(2-Hydroxymethyl-3-Chloro-4-Hydroxyphenyl)-Anthranilic Acid, periplasmatic, no gene assigned.
- N-(2-Formyl-3-Chlorophenyl) Anthranilic Acid [extracellular space] ⇌ N-(2-Formyl-3-Chlorophenyl) Anthranilic Acid [periplasm]. N-(2-Formyl-3-Chlorophenyl) Anthranilic Acid  diffusion extracellular to periplasm, no gene assigned.
- H+ [periplasm] + N-(2-Formyl-3-Chlorophenyl) Anthranilic Acid [periplasm] → H+ [cytosol] + N-(2-Formyl-3-Chlorophenyl) Anthranilic Acid [cytosol]. Glucuronate transport in via proton symport N-(2-Formyl-3-Chlorophenyl) Anthranilic Acid, periplasmatic, no gene assigned.
- Tolfenamic Acid M4A [extracellular space] ⇌ Tolfenamic Acid M4A [periplasm]. Tolfenamic Acid M4A diffusion extracellular to periplasm, no gene assigned.
- H+ [periplasm] + Tolfenamic Acid M4A [periplasm] → H+ [cytosol] + Tolfenamic Acid M4A [cytosol]. Glucuronate transport in via proton symport Tolfenamic Acid M4A, periplasmatic, no gene assigned.
- N-(2-Methyl-3- Chloro-4-Hydroxyphenyl)-Anthranilic Acid [extracellular space] ⇌ N-(2-Methyl-3- Chloro-4-Hydroxyphenyl)-Anthranilic Acid [periplasm]. N-(2-Methyl-3- Chloro-4-Hydroxyphenyl)-Anthranilic Acid  diffusion extracellular to periplasm, no gene assigned.
- H+ [periplasm] + N-(2-Methyl-3- Chloro-4-Hydroxyphenyl)-Anthranilic Acid [periplasm] → H+ [cytosol] + N-(2-Methyl-3- Chloro-4-Hydroxyphenyl)-Anthranilic Acid [cytosol]. Glucuronate transport in via proton symport N-(2-Methyl-3- Chloro-4-Hydroxyphenyl)-Anthranilic Acid, periplasmatic, no gene assigned.
- Tolfenamic Acid M5A [extracellular space] ⇌ Tolfenamic Acid M5A [periplasm]. Tolfenamic Acid M5A diffusion extracellular to periplasm, no gene assigned.
- H+ [periplasm] + Tolfenamic Acid M5A [periplasm] → H+ [cytosol] + Tolfenamic Acid M5A [cytosol]. Glucuronate transport in via proton symport Tolfenamic Acid M5A, periplasmatic, no gene assigned.
- Tolfenamic Acid M5B [extracellular space] ⇌ Tolfenamic Acid M5B [periplasm]. Tolfenamic Acid M5B diffusion extracellular to periplasm, no gene assigned.
- H+ [periplasm] + Tolfenamic Acid M5B [periplasm] → H+ [cytosol] + Tolfenamic Acid M5B [cytosol]. Glucuronate transport in via proton symport Tolfenamic Acid M5B, periplasmatic, no gene assigned.
- N-(2-Methyl-3-Chloro-5-Hydroxyphenyl)-Anthranilic Acid [extracellular space] ⇌ N-(2-Methyl-3-Chloro-5-Hydroxyphenyl)-Anthranilic Acid [periplasm]. N-(2-Methyl-3-Chloro-5-Hydroxyphenyl)-Anthranilic Acid  diffusion extracellular to periplasm, no gene assigned.
- H+ [periplasm] + N-(2-Methyl-3-Chloro-5-Hydroxyphenyl)-Anthranilic Acid [periplasm] → H+ [cytosol] + N-(2-Methyl-3-Chloro-5-Hydroxyphenyl)-Anthranilic Acid [cytosol]. Glucuronate transport in via proton symport N-(2-Methyl-3-Chloro-5-Hydroxyphenyl)-Anthranilic Acid, periplasmatic, no gene assigned.
- N-(2-Methyl-3-Chloro-5-Hydroxyphenyl)-Anthranilic Acid [cytosol] → N-(2-Methyl-3-Chloro-5-Hydroxyphenyl)-Anthranilic Acid [periplasm]. beta-glucuronidase reaction product export N-(2-Methyl-3-Chloro-5-Hydroxyphenyl)-Anthranilic Acid, periplasmatic, no gene assigned.
- N-(2-Carboxy-3-Chlorophenyl)-Anthranilic Acid [extracellular space] ⇌ N-(2-Carboxy-3-Chlorophenyl)-Anthranilic Acid [periplasm]. N-(2-Carboxy-3-Chlorophenyl)-Anthranilic Acid  diffusion extracellular to periplasm, no gene assigned.
- H+ [periplasm] + N-(2-Carboxy-3-Chlorophenyl)-Anthranilic Acid [periplasm] → H+ [cytosol] + N-(2-Carboxy-3-Chlorophenyl)-Anthranilic Acid [cytosol]. Glucuronate transport in via proton symport N-(2-Carboxy-3-Chlorophenyl)-Anthranilic Acid, periplasmatic, no gene assigned.
- N-(2-Methyl-3-Chloro-4-Metoxyphenyl)-Anthranilic Acid [extracellular space] ⇌ N-(2-Methyl-3-Chloro-4-Metoxyphenyl)-Anthranilic Acid [periplasm]. N-(2-Methyl-3-Chloro-4-Metoxyphenyl)-Anthranilic Acid  diffusion extracellular to periplasm, no gene assigned.
- H+ [periplasm] + N-(2-Methyl-3-Chloro-4-Metoxyphenyl)-Anthranilic Acid [periplasm] → H+ [cytosol] + N-(2-Methyl-3-Chloro-4-Metoxyphenyl)-Anthranilic Acid [cytosol]. Glucuronate transport in via proton symport N-(2-Methyl-3-Chloro-4-Metoxyphenyl)-Anthranilic Acid, periplasmatic, no gene assigned.
- Tolfenamic Acid [cytosol] → Tolfenamic Acid [periplasm]. beta-glucuronidase reaction product export Tolfenamic Acid, periplasmatic, no gene assigned.
- Tolfenamic Acid [extracellular space] ⇌ Tolfenamic Acid [periplasm]. Tolfenamic Acid diffusion extracellular to periplasm, no gene assigned.
- Telmisartan Glucuronide [extracellular space] ⇌ Telmisartan Glucuronide [periplasm]. Telmisartan Glucuronide diffusion extracellular to periplasm, no gene assigned.
- H+ [periplasm] + Telmisartan Glucuronide [periplasm] → H+ [cytosol] + Telmisartan Glucuronide [cytosol]. Glucuronate transport in via proton symport Telmisartan Glucuronide, periplasmatic, no gene assigned.
- Telmisartan [cytosol] → Telmisartan [periplasm]. beta-glucuronidase reaction product export Telmisartan, periplasmatic, no gene assigned.
- Telmisartan [extracellular space] ⇌ Telmisartan [periplasm]. Telmisartan diffusion extracellular to periplasm, no gene assigned.
- thiomethyl-conjugate-acetaminophen [cytosol] → thiomethyl-conjugate-acetaminophen [periplasm]. beta-glucuronidase reaction product export thiomethyl-conjugate-acetaminophen, periplasmatic, no gene assigned.
- thiomethyl-conjugate-acetaminophen [extracellular space] ⇌ thiomethyl-conjugate-acetaminophen [periplasm]. thiomethyl-conjugate-acetaminophen diffusion extracellular to periplasm, no gene assigned.
- Trimethylamine N-oxide [extracellular space] ⇌ Trimethylamine N-oxide [periplasm]. Trimethylamine N-oxide diffusion extracellular to periplasm, no gene assigned.
- trimethylamine [extracellular space] ⇌ trimethylamine [periplasm]. trimethylamine diffusion extracellular to periplasm, no gene assigned.
- Tolcapone N-Acetyl Amino Glucuronide [extracellular space] ⇌ Tolcapone N-Acetyl Amino Glucuronide [periplasm]. Tolcapone N-Acetyl Amino Glucuronide diffusion extracellular to periplasm, no gene assigned.
- H+ [periplasm] + Tolcapone N-Acetyl Amino Glucuronide [periplasm] → H+ [cytosol] + Tolcapone N-Acetyl Amino Glucuronide [cytosol]. Glucuronate transport in via proton symport Tolcapone N-Acetyl Amino Glucuronide, periplasmatic, no gene assigned.
- Tolcapone N-Acetyl Amino Metabolite [cytosol] → Tolcapone N-Acetyl Amino Metabolite [periplasm]. beta-glucuronidase reaction product export Tolcapone N-Acetyl Amino Metabolite, periplasmatic, no gene assigned.
- Tolcapone N-Acetyl Amino Metabolite [extracellular space] ⇌ Tolcapone N-Acetyl Amino Metabolite [periplasm]. Tolcapone N-Acetyl Amino Metabolite diffusion extracellular to periplasm, no gene assigned.
- Tolcapone Amine Glucuronide [extracellular space] ⇌ Tolcapone Amine Glucuronide [periplasm]. Tolcapone Amine Glucuronide diffusion extracellular to periplasm, no gene assigned.
- H+ [periplasm] + Tolcapone Amine Glucuronide [periplasm] → H+ [cytosol] + Tolcapone Amine Glucuronide [cytosol]. Glucuronate transport in via proton symport Tolcapone Amine Glucuronide, periplasmatic, no gene assigned.
- Tolcapone Amine Derivative [cytosol] → Tolcapone Amine Derivative [periplasm]. beta-glucuronidase reaction product export Tolcapone Amine Derivative, periplasmatic, no gene assigned.
- Tolcapone Amine Derivative [extracellular space] ⇌ Tolcapone Amine Derivative [periplasm]. Tolcapone Amine Derivative diffusion extracellular to periplasm, no gene assigned.
- Tolcapone 3-Beta-D-Glucuronide [extracellular space] ⇌ Tolcapone 3-Beta-D-Glucuronide [periplasm]. Tolcapone 3-Beta-D-Glucuronide diffusion extracellular to periplasm, no gene assigned.
- H+ [periplasm] + Tolcapone 3-Beta-D-Glucuronide [periplasm] → H+ [cytosol] + Tolcapone 3-Beta-D-Glucuronide [cytosol]. Glucuronate transport in via proton symport Tolcapone 3-Beta-D-Glucuronide, periplasmatic, no gene assigned.
- Tolcapone [cytosol] → Tolcapone [periplasm]. beta-glucuronidase reaction product export Tolcapone?Ñ?è, periplasmatic, no gene assigned.
- Tolcapone [extracellular space] ⇌ Tolcapone [periplasm]. Tolcapone?Ñ?è diffusion extracellular to periplasm, no gene assigned.
- Tempol Hydroxylamine [cytosol] → Tempol Hydroxylamine [periplasm]. beta-glucuronidase reaction product export Tempol Hydroxylamine, periplasmatic, no gene assigned.
- Tempol Hydroxylamine [extracellular space] ⇌ Tempol Hydroxylamine [periplasm]. Tempol Hydroxylamine diffusion extracellular to periplasm, no gene assigned.
- Tempol 1-O-Glucuronide And 4-O-Glucoside [extracellular space] ⇌ Tempol 1-O-Glucuronide And 4-O-Glucoside [periplasm]. Tempol 1-O-Glucuronide And 4-O-Glucoside diffusion extracellular to periplasm, no gene assigned.
- H+ [periplasm] + Tempol 1-O-Glucuronide And 4-O-Glucoside [periplasm] → H+ [cytosol] + Tempol 1-O-Glucuronide And 4-O-Glucoside [cytosol]. Glucuronate transport in via proton symport Tempol 1-O-Glucuronide And 4-O-Glucoside, periplasmatic, no gene assigned.
- Tempol 4-O-Glucuronide [extracellular space] ⇌ Tempol 4-O-Glucuronide [periplasm]. Tempol 4-O-Glucuronide diffusion extracellular to periplasm, no gene assigned.
- H+ [periplasm] + Tempol 4-O-Glucuronide [periplasm] → H+ [cytosol] + Tempol 4-O-Glucuronide [cytosol]. Glucuronate transport in via proton symport Tempol 4-O-Glucuronide, periplasmatic, no gene assigned.
- Tempol 4-O-Glucoside [cytosol] → Tempol 4-O-Glucoside [periplasm]. beta-glucuronidase reaction product export Tempol 4-O-Glucoside, periplasmatic, no gene assigned.
- Tempol 4-O-Glucoside [extracellular space] ⇌ Tempol 4-O-Glucoside [periplasm]. Tempol 4-O-Glucoside diffusion extracellular to periplasm, no gene assigned.
- Trehalose [extracellular space] ⇌ Trehalose [periplasm]. Trehalose diffusion extracellular to periplasm, no gene assigned.
- Phosphoenolpyruvate [cytosol] + Trehalose [periplasm] → Pyruvate [cytosol] + alpha,alpha-Trehalose 6-phosphate [cytosol]. trehalose transport via PEP:Pyr PTS, periplasmatic (EC 2.7.1.69), no gene assigned.
- L-tryptophan [extracellular space] ⇌ L-tryptophan [periplasm]. L-tryptophan diffusion extracellular to periplasm, no gene assigned.
- H+ [periplasm] + L-tryptophan [periplasm] ⇌ H+ [cytosol] + L-tryptophan [cytosol]. L-tryptophan reversible transport via proton symport, periplasmatic, no gene assigned.
- thiomethyl-sulphoxide-acetaminophen-glucuronide [extracellular space] ⇌ thiomethyl-sulphoxide-acetaminophen-glucuronide [periplasm]. thiomethyl-sulphoxide-acetaminophen-glucuronide diffusion extracellular to periplasm, no gene assigned.
- H+ [periplasm] + thiomethyl-sulphoxide-acetaminophen-glucuronide [periplasm] → H+ [cytosol] + thiomethyl-sulphoxide-acetaminophen-glucuronide [cytosol]. Glucuronate transport in via proton symport thiomethyl-sulphoxide-acetaminophen-glucuronide, periplasmatic, no gene assigned.
- thiosulfate(2-) [extracellular space] ⇌ thiosulfate(2-) [periplasm]. thiosulfate(2-) diffusion extracellular to periplasm, no gene assigned.
- ATP [cytosol] + H2O [cytosol] + thiosulfate(2-) [periplasm] → ADP [cytosol] + H+ [cytosol] + phosphate [cytosol] + thiosulfate(2-) [cytosol]. thiosulfate transport via ABC system, periplasmatic (EC 3.6.3.25), no gene assigned.
- tetradecanoate (n-C14:0) [extracellular space] ⇌ tetradecanoate (n-C14:0) [periplasm]. tetradecanoate (n-C14:0) diffusion extracellular to periplasm, no gene assigned.
- H+ [periplasm] + tetradecanoate (n-C14:0) [periplasm] → H+ [cytosol] + tetradecanoate (n-C14:0) [cytosol]. Tetradecanoate transport via proton symport, periplasmatic, no gene assigned.
- L-tyrosine [extracellular space] ⇌ L-tyrosine [periplasm]. L-tyrosine diffusion extracellular to periplasm, no gene assigned.
- H+ [periplasm] + L-tyrosine [periplasm] ⇌ H+ [cytosol] + L-tyrosine [cytosol]. L-tyrosine reversible transport via proton symport, periplasmatic, no gene assigned.
- uracil [extracellular space] ⇌ uracil [periplasm]. uracil diffusion extracellular to periplasm, no gene assigned.
- H+ [periplasm] + uracil [periplasm] → H+ [cytosol] + uracil [cytosol]. uracil transport in via proton symport, periplasmatic, no gene assigned.
- Uridine [extracellular space] ⇌ Uridine [periplasm]. Uridine diffusion extracellular to periplasm, no gene assigned.
- H+ [periplasm] + Uridine [periplasm] ⇌ H+ [cytosol] + Uridine [cytosol]. Uridine Transport in via Proton Symport Reversible, periplasmatic, no gene assigned.
- Sodium [periplasm] + Uridine [periplasm] → Sodium [cytosol] + Uridine [cytosol]. Uridine Transport in via Sodium Symport, periplasmatic, no gene assigned.
- L-valine [extracellular space] ⇌ L-valine [periplasm]. L-valine diffusion extracellular to periplasm, no gene assigned.
- ATP [cytosol] + H2O [cytosol] + L-valine [periplasm] → ADP [cytosol] + H+ [cytosol] + phosphate [cytosol] + L-valine [cytosol]. L-valine transport via ABC system, periplasmatic, no gene assigned.
- H+ [periplasm] + L-valine [periplasm] ⇌ H+ [cytosol] + L-valine [cytosol]. L-valine reversible transport via proton symport, periplasmatic, no gene assigned.
- Xanthine [extracellular space] ⇌ Xanthine [periplasm]. Xanthine diffusion extracellular to periplasm, no gene assigned.
- H+ [periplasm] + Xanthine [periplasm] → H+ [cytosol] + Xanthine [cytosol]. xanthine transport in via proton symport, periplasmatic, no gene assigned.
- aldehydo-D-xylose [extracellular space] ⇌ aldehydo-D-xylose [periplasm]. aldehydo-D-xylose diffusion extracellular to periplasm, no gene assigned.
- ATP [cytosol] + H2O [cytosol] + aldehydo-D-xylose [periplasm] → ADP [cytosol] + H+ [cytosol] + phosphate [cytosol] + aldehydo-D-xylose [cytosol]. D-xylose transport via ABC system, periplasmatic, no gene assigned.
- aldehydo-D-xylose [periplasm] ⇌ aldehydo-D-xylose [cytosol]. D-Xylose Reversible Transport, periplasmatic, no gene assigned.
- Zinc [extracellular space] ⇌ Zinc [periplasm]. Zinc diffusion extracellular to periplasm, no gene assigned.
- ATP [cytosol] + H2O [cytosol] + Zinc [periplasm] → ADP [cytosol] + H+ [cytosol] + phosphate [cytosol] + Zinc [cytosol]. zinc transport via ABC system, periplasmatic (EC 3.6.3.5), no gene assigned.